A KEGG organism pathway
Organism: Francisella tularensis subsp. tularensis WY96-3418 (Prokaryotes > Bacteria > other Gammaproteobacteria > Francisella)
Genes are placed on KEGG's reference pathway by orthology. The organism may not use every step.

[Reactions]
* Propanoyl phosphate <=> Propanoyl-CoA. Propanoyl-CoA + Orthophosphate <=> Propanoyl phosphate + CoA (R00921, EC 2.3.1.8). Catalysed by phosphate acetyltransferase: pta (FTW_1992).
* Enzyme N6-(dihydrolipoyl)lysine => Enzyme N6-(lipoyl)lysine. Enzyme N6-(dihydrolipoyl)lysine + NAD+ <=> Enzyme N6-(lipoyl)lysine + NADH + H+ (R07618, EC 1.8.1.4). Catalysed by dihydrolipoyl dehydrogenase: lpdA (FTW_0810).
* Propanoate <=> Propanoyl phosphate. ATP + Propanoate <=> ADP + Propanoyl phosphate (R01353, EC 2.7.2.1). Catalysed by acetate kinase: ackA (FTW_1991).
* Acetyl-CoA => Malonyl-CoA. ATP + Acetyl-CoA + HCO3- <=> ADP + Orthophosphate + Malonyl-CoA (R00742, EC 6.4.1.2). Catalysed by acetyl-CoA carboxylase, biotin carboxylase subunit: accC (FTW_1597); acetyl-CoA carboxylase carboxyl transferase subunit alpha: accA (FTW_0793); acetyl-CoA carboxylase carboxyl transferase subunit beta: accD (FTW_1706); acetyl-CoA carboxylase biotin carboxyl carrier protein: accB (FTW_1598).
* Succinate <=> Succinyl-CoA. ATP + Succinate + CoA <=> ADP + Orthophosphate + Succinyl-CoA (R00405, EC 6.2.1.5). Catalysed by succinyl-CoA synthetase alpha subunit: sucA2 (FTW_1562); succinyl-CoA synthetase beta subunit: sucC (FTW_1561).

[Compounds on the reference map, across all species]
Acetyl-CoA; Succinate; Thiamin diphosphate; Malonyl-CoA; Succinyl-CoA; beta-Alanine; Propanoyl-CoA; 2-Oxobutanoate; Glycerone phosphate; Propanoate; (S)-Lactate; 3-Oxopropanoate; (S)-Lactaldehyde; Propanal; Acrylic acid; Methylglyoxal; Propane-1,2-diol; (S)-Methylmalonyl-CoA; Propynoate; Lactoyl-CoA; Propenoyl-CoA; 3-Hydroxypropanoate; (R)-Methylmalonyl-CoA; Methylmalonate; 2-Methylcitrate; beta-Alanyl-CoA; Propanoyl phosphate; (Z)-But-2-ene-1,2,3-tricarboxylate; (2S,3R)-3-Hydroxybutane-1,2,3-tricarboxylate; Hydroxyacetone; 3-Hydroxypropionyl-CoA; Propane-1-ol; Propionyladenylate; 2-Hydroxybutanoic acid; 3-Oxopropionyl-CoA; (S)-Methylmalonate semialdehyde; Enzyme N6-(lipoyl)lysine; Enzyme N6-(dihydrolipoyl)lysine; 2-(alpha-Hydroxypropyl)thiamine diphosphate; Enzyme N6-(S-propyldihydrolipoyl)lysine; 2-Methyl-trans-aconitate

Name of this pathway: Propanoate metabolism - Francisella tularensis subsp. tularensis WY96-3418
KEGG pathway ftw00640
Class: Metabolism > Carbohydrate metabolism

[Related pathways]
* Glycolysis / Gluconeogenesis; Citrate cycle (TCA cycle); Glycine, serine and threonine metabolism; Cysteine and methionine metabolism; Valine, leucine and isoleucine degradation; beta-Alanine metabolism; Pyruvate metabolism; C5-Branched dibasic acid metabolism; Pantothenate and CoA biosynthesis
